One subsystem of AGORA2 Streptococcus agalactiae FSL S3 014, a genome-scale metabolic model of Streptococcus agalactiae FSL S3 014, version 2.01: 18 reactions and 2 genes.

reaction | equation | compartment | EC | gene rule | PMID
Hydrolysis of L-alanyl-L-aspartate | L-alanyl-L-aspartate + H2O ⇌ L-alanine + L-aspartate | cytosol | 3.4.11.23 | QOR44_RS04050 [WP_000631567.1] or SAG0039_RS114295 | -
Hydrolysis of L-alanyl-L-glutamine | L-alanyl-L-glutamine + H2O ⇌ L-alanine + L-glutamine | cytosol | 3.4.11.23 | SAG0039_RS114295 or QOR44_RS04050 [WP_000631567.1] | -
Hydrolysis of L-alanyl-L-glutamate | L-alanyl-L-glutamate + H2O ⇌ L-alanine + L-glutamate | cytosol | 3.4.11.23 | SAG0039_RS114295 or QOR44_RS04050 [WP_000631567.1] | -
Hydrolysis of L-alanylglycine | L-alanylglycine + H2O ⇌ L-alanine + Glycine | cytosol | 3.4.11.23 | SAG0039_RS114295 or QOR44_RS04050 [WP_000631567.1] | -
Hydrolysis of L-alanyl-L-histidine | L-alanyl-L-histidine + H2O ⇌ L-alanine + L-histidine | cytosol | 3.4.11.23 | SAG0039_RS114295 or QOR44_RS04050 [WP_000631567.1] | -
Hydrolysis of L-alanyl-L-leucine | L-alanyl-L-leucine + H2O ⇌ L-alanine + L-leucine | cytosol | 3.4.11.23 | QOR44_RS04050 [WP_000631567.1] or SAG0039_RS114295 | -
Hydrolysis of L-alanyl-L-threonine | L-alanyl-L-threonine + H2O ⇌ L-alanine + L-threonine | cytosol | 3.4.11.23 | QOR44_RS04050 [WP_000631567.1] or SAG0039_RS114295 | -
Hydrolysis of L-methionyl-L-alanine | H2O + L-methionyl-L-alanine ⇌ L-alanine + L-methionine | cytosol | 3.4.11.23 | QOR44_RS04050 [WP_000631567.1] or SAG0039_RS114295 | -
Hydrolysis of Glycyl-L-methionine | Glycyl-L-methionine + H2O ⇌ Glycine + L-methionine | cytosol | 3.4.11.23 | SAG0039_RS114295 or QOR44_RS04050 [WP_000631567.1] | -
Hydrolysis of Glycyl-L-asparagine | Glycyl-L-asparagine + H2O ⇌ L-asparagine + Glycine | cytosol | 3.4.11.23 | QOR44_RS04050 [WP_000631567.1] or SAG0039_RS114295 | -
Hydrolysis of Glycyl-L-aspartate | Glycyl-L-aspartate + H2O ⇌ L-aspartate + Glycine | cytosol | 3.4.11.23 | SAG0039_RS114295 or QOR44_RS04050 [WP_000631567.1] | -
Hydrolysis of Glycyl-L-glutamine | Glycyl-L-glutamine + H2O ⇌ L-glutamine + Glycine | cytosol | 3.4.11.23 | QOR44_RS04050 [WP_000631567.1] or SAG0039_RS114295 | -
Hydrolysis of Glycyl-L-glutamate | Glycyl-L-glutamate + H2O ⇌ L-glutamate + Glycine | cytosol | 3.4.11.23 | SAG0039_RS114295 or QOR44_RS04050 [WP_000631567.1] | -
Hydrolysis of Glycylleucine | Glycylleucine + H2O ⇌ Glycine + L-leucine | cytosol | 3.4.11.2 | QOR44_RS04050 [WP_000631567.1] or SAG0039_RS114295 | -
Hydrolysis of Glycylphenylalanine | Glycylphenylalanine + H2O ⇌ Glycine + L-phenylalanine | cytosol | 3.4.11.2 | SAG0039_RS114295 or QOR44_RS04050 [WP_000631567.1] | -
Hydrolysis of Prolylglycine | Glycylproline + H2O ⇌ Glycine + L-proline | cytosol | 3.4.13.18 | SAG0039_RS114295 or QOR44_RS04050 [WP_000631567.1] | -
Hydrolysis of Glycyl-L-tyrosine | Glycyl-L-tyrosine + H2O ⇌ Glycine + L-tyrosine | cytosol | 3.4.11.23 | QOR44_RS04050 [WP_000631567.1] or SAG0039_RS114295 | -
Gly-Cys aminopeptidase | Gly-Cys + H2O → L-cysteine + Glycine | cytosol | - | SAG0039_RS114295 or QOR44_RS04050 [WP_000631567.1] | -

Genes: QOR44_RS04050, SAG0039_RS114295

Subsystem: Peptide metabolism